Carbohydrate Metabolism in an organism or community that the file does not name
Subsystem of SRR9274759.asm1 (Gibbons-Lab/2021_microbiome_course_data), a genome-scale metabolic model of an organism or community that the file does not name. It holds 7 reactions and 5 genes.
The model file names no subsystems; reactions are grouped by the subsystem or pathway that their identifiers have in BiGG, VMH, KEGG or MetaCyc, so a group may be only a fragment of its pathway.

- Acetate + ATP -> Acetyl adenylate + Diphosphate in the cytosol. Acetate CoA ligase AMP-forming, encoded by k141_80_45.
- Acetyl adenylate + CoA <-> Acetyl-CoA + AMP in the cytosol. Acetyl adenylate CoA ligase AMP-forming, encoded by k141_80_45.
- D-Glucose <-> Beta-D-Glucose in the cytosol. Alpha-D-Glucose 1-epimerase, encoded by k141_177_18.
- ATP + Beta-D-Glucose -> ADP + Beta D glucose 6 phosphate + H+ in the cytosol. ATP D-glucose 6-phosphotransferase, encoded by k141_138_25.
- Alpha D-glucose <-> D-Glucose in the cytosol. Aldose 1-epimerase (EC 5.1.3.3), encoded by k141_132_96.
- ATP + D-Glucose -> ADP + D-Glucose 6-phosphate + H+ in the cytosol. Hexokinase (D-glucose:ATP), encoded by k141_138_25.
- ATP + Deamino-NAD+ + Ammonium -> AMP + NAD+ + Diphosphate + H+ in the cytosol. NAD synthase (nh3), encoded by k141_132_134.

Genes: k141_80_45, k141_138_25, k141_177_18, k141_132_96, k141_132_134